1965625.0 (lanl/friendlyNets): Terpenoid backbone biosynthesis
Organism: Olsenella sp. An290
13 reactions and 5 genes.
The model file names no subsystems; reactions are grouped by the subsystem or pathway that their identifiers have in BiGG, VMH, KEGG or MetaCyc, so a group may be only a fragment of its pathway.

- 2-C-methyl-D-erythritol4-phosphate + NADP ⇌ 1-deoxy-D-xylulose5-phosphate + NADPH + H+ in the cytosol. 1-Deoxy-D-xylulose-5-phosphate isomeroreductase (EC 1.1.1.267), encoded by WP_087321469.1.
- CTP + 2-C-methyl-D-erythritol4-phosphate → PPi + 4--cytidine5-diphospho-2-C-methyl-D-erythritol in the cytosol. CTP: 2-C-Methyl-D-erythritol 4-phosphate cytidylyltransferase (EC 2.7.7.60), encoded by WP_087319538.1.
- 4--cytidine5-diphospho-2-C-methyl-D-erythritol + ATP → ADP + H+ + 2-phospho-4--cytidine5-diphospho-2-C-methyl-D-erythritol in the cytosol. ATP:4-(Cytidine 5'-diphospho)-2-C-methyl-D-erythritol 2-phosphotransferase (EC 2.7.1.148), encoded by WP_239378148.1.
- 2-phospho-4--cytidine5-diphospho-2-C-methyl-D-erythritol ⇌ 2-C-methyl-D-erythritol2-4-cyclodiphosphate + CMP in the cytosol. 2-Phospho-4-(cytidine 5'-diphospho)-2-C-methyl-D-erythritol CMP-lyase (cyclizing) (EC 4.6.1.12), encoded by WP_087319540.1.
- 2 H+ + 2-C-methyl-D-erythritol2-4-cyclodiphosphate + 2 Reducedferredoxin → H2O + 1-Hydroxy-2-methyl-2-butenyl 4-diphosphate + 2 Oxidizedferredoxin in the cytosol. (E)-4-hydroxy-3-methylbut-2-en-1-yl-diphosphate:oxidized ferredoxinoxidoreductase (hydrating) (EC 1.17.7.1), no gene assigned.
- 1-Hydroxy-2-methyl-2-butenyl 4-diphosphate + NADH + H+ → DMAPP + H2O + NAD in the cytosol. 1-hydroxy-2-methyl-2-(E)-butenyl 4-diphosphate reductase (dmpp) (EC 1.17.1.2), encoded by WP_087320012.1.
- Isopentenyldiphosphate + DMAPP → Geranyldiphosphate + PPi + H+ in the cytosol. Dimethylallyl-diphosphate:isopentenyl-diphosphate (EC 2.5.1.1), no gene assigned.
- Isopentenyldiphosphate + Geranyldiphosphate → PPi + H+ + Farnesyldiphosphate in the cytosol. Geranyl-diphosphate:isopentenyl-diphosphate geranyltrans-transferase (EC 2.5.1.10), no gene assigned.
- 4 Isopentenyldiphosphate + Farnesyldiphosphate → 4 PPi + 4 H+ + all-trans-Heptaprenyl diphosphate in the cytosol. (2E,6E)-farnesyl-diphosphate:isopentenyl-diphosphate farnesyltranstransferase (adding 4 isopentenyl units) (EC 2.5.1.30), no gene assigned.
- NADPH + H+ + 1-Hydroxy-2-methyl-2-butenyl 4-diphosphate → H2O + NADP + Isopentenyldiphosphate in the cytosol. isopentenyl-diphosphate:NAD(P)+ oxidoreductase (EC 1.17.1.2), encoded by WP_087320012.1.
- 7 Isopentenyldiphosphate + trans,trans,cis-Geranylgeranyl diphosphate → 7 PPi + 7 H+ + Bactoprenyl diphosphate in the cytosol. (2E,6E)-farnesyl-diphosphate:isopentenyl-diphosphate cistransferase (adding 8 isopentenyl units) (EC 2.5.1.31), no gene assigned.
- Protein C-terminal S-farnesyl-L-cysteine methyl ester + S-Adenosyl-homocysteine → Protein C-terminal S-farnesyl-L-cysteine + S-Adenosyl-L-methionine in the cytosol. S-Adenosyl-L-methionine:protein-C-terminal-S-farnesyl-L-cysteine O-methyltransferase (EC 2.1.1.100), no gene assigned.
- H+ + Methanol + Protein C-terminal S-farnesyl-L-cysteine → H2O + Protein C-terminal S-farnesyl-L-cysteine methyl ester in the cytosol. prenylcycteine methylesterase (EC 3.1.1.-), no gene assigned.

Genes: WP_087321469.1, WP_087319540.1, WP_239378148.1, WP_087320012.1, WP_087319538.1